Pathway: Chloroalkane and chloroalkene degradation - Salmonella enterica subsp. enterica serovar Typhimurium var. 5- CFSAN001921
KEGG pathway setc00625
Organism: Salmonella enterica subsp. enterica serovar Typhimurium var. 5- CFSAN001921 (Prokaryotes > Bacteria > Enterobacteria > Salmonella)
Derived from the reference map by orthology, which does not show that the pathway is active here.
Class: Metabolism > Xenobiotics biodegradation and metabolism

[Reactions]
* Chloroacetic acid => Glycolate. Chloroacetic acid + H2O <=> Glycolate + Hydrochloric acid (R05287, EC 3.8.1.3). Catalysed by haloacetate dehalogenase: CFSAN001921_15375.
* trans-3-Chloro-2-propene-1-ol => trans-3-Chloroallyl aldehyde. trans-3-Chloro-2-propene-1-ol + NAD+ <=> trans-3-Chloroallyl aldehyde + NADH + H+ (R05233, EC 1.1.1.1). Catalysed by alcohol dehydrogenase: CFSAN001921_20205; S-(hydroxymethyl)glutathione dehydrogenase / alcohol dehydrogenase: CFSAN001921_08965; acetaldehyde dehydrogenase / alcohol dehydrogenase: CFSAN001921_08340; alcohol dehydrogenase, propanol-preferring: adhP (CFSAN001921_09270).
* cis-3-Chloro-2-propene-1-ol => cis-3-Chloroallyl aldehyde. cis-3-Chloro-2-propene-1-ol + NAD+ <=> cis-3-Chloroallyl aldehyde + NADH + H+ (R05234, EC 1.1.1.1). Catalysed by alcohol dehydrogenase: CFSAN001921_20205; S-(hydroxymethyl)glutathione dehydrogenase / alcohol dehydrogenase: CFSAN001921_08965; acetaldehyde dehydrogenase / alcohol dehydrogenase: CFSAN001921_08340; alcohol dehydrogenase, propanol-preferring: adhP.
